Transport reactions in Homo sapiens (part 6 of 15)
Subsystem of ecModel_batch (SysBioChalmers/EnzymeConstrained_humanModels), a genome-scale metabolic model of Homo sapiens. It holds 3590 reactions and 330 genes.

- HCO3- [cytosol] + 7-Dehydrochenodeoxycholic acid; 7oxo-3alpha-hydroxy-5beta-cholan-24-oic acid [extracellular] -> HCO3- [extracellular] + 7-Dehydrochenodeoxycholic acid; 7oxo-3alpha-hydroxy-5beta-cholan-24-oic acid [cytosol]. 7-Dehydrochenodeoxycholic acid transport via bicarbonate countertransport, encoded by SLC51A.
- ATP [cytosol] + H2O [cytosol] + 7-Dehydrochenodeoxycholic acid; 7oxo-3alpha-hydroxy-5beta-cholan-24-oic acid [cytosol] -> ADP [cytosol] + H+ [cytosol] + Pi [cytosol] + 7-Dehydrochenodeoxycholic acid; 7oxo-3alpha-hydroxy-5beta-cholan-24-oic acid [extracellular]. 7-Dehydrochenodeoxycholic acid ABC bile acid transporter, encoded by ABCC4.
- HCO3- [extracellular] + 7-Dehydrocholic acid; 7-Oxodeoxycholic acid; 7oxo-3alpha,12alpha-Dihydroxy-5beta-cholan-24-oic acid [cytosol] -> HCO3- [cytosol] + 7-Dehydrocholic acid; 7-Oxodeoxycholic acid; 7oxo-3alpha,12alpha-Dihydroxy-5beta-cholan-24-oic acid [extracellular]. 7-Dehydrocholic acid transport via bicarbonate countertransport (reversible), encoded by SLC51A.
- HCO3- [cytosol] + 7-Dehydrocholic acid; 7-Oxodeoxycholic acid; 7oxo-3alpha,12alpha-Dihydroxy-5beta-cholan-24-oic acid [extracellular] -> HCO3- [extracellular] + 7-Dehydrocholic acid; 7-Oxodeoxycholic acid; 7oxo-3alpha,12alpha-Dihydroxy-5beta-cholan-24-oic acid [cytosol]. 7-Dehydrocholic acid transport via bicarbonate countertransport, encoded by SLC51A.
- ATP [cytosol] + H2O [cytosol] + 7-Dehydrocholic acid; 7-Oxodeoxycholic acid; 7oxo-3alpha,12alpha-Dihydroxy-5beta-cholan-24-oic acid [cytosol] -> ADP [cytosol] + H+ [cytosol] + Pi [cytosol] + 7-Dehydrocholic acid; 7-Oxodeoxycholic acid; 7oxo-3alpha,12alpha-Dihydroxy-5beta-cholan-24-oic acid [extracellular]. 7-Dehydrocholic acid ABC bile acid transporter, encoded by ABCC4.
- HCO3- [extracellular] + Cholic acid 3-sulfate [cytosol] -> HCO3- [cytosol] + Cholic acid 3-sulfate [extracellular]. Cholic acid 3-sulfate transport via bicarbonate countertransport (reversible), encoded by SLCO1B3.
- HCO3- [cytosol] + Cholic acid 3-sulfate [extracellular] -> HCO3- [extracellular] + Cholic acid 3-sulfate [cytosol]. Cholic acid 3-sulfate transport via bicarbonate countertransport, encoded by SLCO1B3.
- ATP [cytosol] + H2O [cytosol] + Cholic acid 3-sulfate [cytosol] -> ADP [cytosol] + H+ [cytosol] + Pi [cytosol] + Cholic acid 3-sulfate [extracellular]. Cholic acid 3-sulfate ABC bile acid transporter, encoded by ABCG2 or ABCC4.
- HCO3- [extracellular] + Coprostanol [cytosol] -> HCO3- [cytosol] + Coprostanol [extracellular]. Coprostanol transport via bicarbonate countertransport (reversible), encoded by SLC51A.
- HCO3- [cytosol] + Coprostanol [extracellular] -> HCO3- [extracellular] + Coprostanol [cytosol]. Coprostanol transport via bicarbonate countertransport, encoded by SLC51A.
- ATP [cytosol] + H2O [cytosol] + Coprostanol [cytosol] -> ADP [cytosol] + H+ [cytosol] + Pi [cytosol] + Coprostanol [extracellular]. Coprostanol ABC bile acid transporter, encoded by ABCC4.
- HCO3- [extracellular] + Deoxycholic acid 3-sulfate [cytosol] -> HCO3- [cytosol] + Deoxycholic acid 3-sulfate [extracellular]. Deoxycholic acid 3-sulfate transport via bicarbonate countertransport (reversible), encoded by SLCO1B3.
- HCO3- [cytosol] + Deoxycholic acid 3-sulfate [extracellular] -> HCO3- [extracellular] + Deoxycholic acid 3-sulfate [cytosol]. Deoxycholic acid 3-sulfate transport via bicarbonate countertransport, encoded by SLCO1B3.
- ATP [cytosol] + H2O [cytosol] + Deoxycholic acid 3-sulfate [cytosol] -> ADP [cytosol] + H+ [cytosol] + Pi [cytosol] + Deoxycholic acid 3-sulfate [extracellular]. Deoxycholic acid 3-sulfate ABC bile acid transporter, encoded by ABCG2 or ABCC4.
- HCO3- [extracellular] + Glycocholic acid 3-sulfate [cytosol] -> HCO3- [cytosol] + Glycocholic acid 3-sulfate [extracellular]. Glycocholic acid 3-sulfate transport via bicarbonate countertransport (reversible), encoded by SLCO1B3.
- HCO3- [cytosol] + Glycocholic acid 3-sulfate [extracellular] -> HCO3- [extracellular] + Glycocholic acid 3-sulfate [cytosol]. Glycocholic acid 3-sulfate transport via bicarbonate countertransport, encoded by SLCO1B3.
- ATP [cytosol] + H2O [cytosol] + Glycocholic acid 3-sulfate [cytosol] -> ADP [cytosol] + H+ [cytosol] + Pi [cytosol] + Glycocholic acid 3-sulfate [extracellular]. Glycocholic acid 3-sulfate ABC bile acid transporter, encoded by ABCG2 or ABCC4.
- HCO3- [extracellular] + Glycochenodeoxycholic acid 3-sulfate [cytosol] -> HCO3- [cytosol] + Glycochenodeoxycholic acid 3-sulfate [extracellular]. Glycochenodeoxycholic acid 3-sulfate via bicarbonate countertransport (reversible), encoded by SLCO1B3.
- HCO3- [cytosol] + Glycochenodeoxycholic acid 3-sulfate [extracellular] -> HCO3- [extracellular] + Glycochenodeoxycholic acid 3-sulfate [cytosol]. Glycochenodeoxycholic acid 3-sulfate via bicarbonate countertransport, encoded by SLCO1B3.
- ATP [cytosol] + H2O [cytosol] + Glycochenodeoxycholic acid 3-sulfate [cytosol] -> ADP [cytosol] + H+ [cytosol] + Pi [cytosol] + Glycochenodeoxycholic acid 3-sulfate [extracellular]. Glycochenodeoxycholic acid 3-sulfate ABC bile acid transporter, encoded by ABCG2 or ABCC4.
- HCO3- [extracellular] + Glycodeoxycholic acid 3-sulfate [cytosol] -> HCO3- [cytosol] + Glycodeoxycholic acid 3-sulfate [extracellular]. Glycodeoxycholic acid 3-sulfate via bicarbonate countertransport (reversible), encoded by SLCO1B3.
- HCO3- [cytosol] + Glycodeoxycholic acid 3-sulfate [extracellular] -> HCO3- [extracellular] + Glycodeoxycholic acid 3-sulfate [cytosol]. Glycodeoxycholic acid 3-sulfate via bicarbonate countertransport, encoded by SLCO1B3.
- ATP [cytosol] + H2O [cytosol] + Glycodeoxycholic acid 3-sulfate [cytosol] -> ADP [cytosol] + H+ [cytosol] + Pi [cytosol] + Glycodeoxycholic acid 3-sulfate [extracellular]. Glycodeoxycholic acid 3-sulfate ABC bile acid transporter, encoded by ABCG2 or ABCC4.
- HCO3- [extracellular] + Glycoursodeoxycholic acid 3-sulfate [cytosol] -> HCO3- [cytosol] + Glycoursodeoxycholic acid 3-sulfate [extracellular]. Glycoursodeoxycholic acid 3-sulfate via bicarbonate countertransport (reversible), encoded by SLCO1B3.
- HCO3- [cytosol] + Glycoursodeoxycholic acid 3-sulfate [extracellular] -> HCO3- [extracellular] + Glycoursodeoxycholic acid 3-sulfate [cytosol]. Glycoursodeoxycholic acid 3-sulfate via bicarbonate countertransport, encoded by SLCO1B3.
- ATP [cytosol] + H2O [cytosol] + Glycoursodeoxycholic acid 3-sulfate [cytosol] -> ADP [cytosol] + H+ [cytosol] + Pi [cytosol] + Glycoursodeoxycholic acid 3-sulfate [extracellular]. Glycoursodeoxycholic acid 3-sulfate ABC bile acid transporter, encoded by ABCG2 or ABCC4.
- HCO3- [extracellular] + Hyocholic acid; gamma-Muricholate [cytosol] -> HCO3- [cytosol] + Hyocholic acid; gamma-Muricholate [extracellular]. hyocholic acid transport via bicarbonate countertransport (reversible), encoded by SLC51A.
- HCO3- [cytosol] + Hyocholic acid; gamma-Muricholate [extracellular] -> HCO3- [extracellular] + Hyocholic acid; gamma-Muricholate [cytosol]. hyocholic acid transport via bicarbonate countertransport, encoded by SLC51A.
- HCO3- [extracellular] + Isochenodeoxycholic acid; 3beta,7alpha-Dihydroxy-5beta-cholanic acid [cytosol] -> HCO3- [cytosol] + Isochenodeoxycholic acid; 3beta,7alpha-Dihydroxy-5beta-cholanic acid [extracellular]. Isochenodeoxycholic acid transport via bicarbonate countertransport (reversible), encoded by SLC51A.
- HCO3- [cytosol] + Isochenodeoxycholic acid; 3beta,7alpha-Dihydroxy-5beta-cholanic acid [extracellular] -> HCO3- [extracellular] + Isochenodeoxycholic acid; 3beta,7alpha-Dihydroxy-5beta-cholanic acid [cytosol]. Isochenodeoxycholic acid transport via bicarbonate countertransport, encoded by SLC51A.
- ATP [cytosol] + H2O [cytosol] + Isochenodeoxycholic acid; 3beta,7alpha-Dihydroxy-5beta-cholanic acid [cytosol] -> ADP [cytosol] + H+ [cytosol] + Pi [cytosol] + Isochenodeoxycholic acid; 3beta,7alpha-Dihydroxy-5beta-cholanic acid [extracellular]. Isochenodeoxycholic acid ABC bile acid transporter, encoded by ABCC4.
- HCO3- [extracellular] + Isochenodeoxycholic acid; 3beta,7alpha,12alpha-Trihydroxy-5beta-cholanic acid [cytosol] -> HCO3- [cytosol] + Isochenodeoxycholic acid; 3beta,7alpha,12alpha-Trihydroxy-5beta-cholanic acid [extracellular]. Isocholic acid transport via bicarbonate countertransport (reversible), encoded by SLC51A.
- HCO3- [cytosol] + Isochenodeoxycholic acid; 3beta,7alpha,12alpha-Trihydroxy-5beta-cholanic acid [extracellular] -> HCO3- [extracellular] + Isochenodeoxycholic acid; 3beta,7alpha,12alpha-Trihydroxy-5beta-cholanic acid [cytosol]. Isocholic acid transport via bicarbonate countertransport, encoded by SLC51A.
- ATP [cytosol] + H2O [cytosol] + Isochenodeoxycholic acid; 3beta,7alpha,12alpha-Trihydroxy-5beta-cholanic acid [cytosol] -> ADP [cytosol] + H+ [cytosol] + Pi [cytosol] + Isochenodeoxycholic acid; 3beta,7alpha,12alpha-Trihydroxy-5beta-cholanic acid [extracellular]. Isocholic acid ABC bile acid transporter, encoded by ABCC4.
- HCO3- [extracellular] + Lithocholic acid 3-sulfate [cytosol] -> HCO3- [cytosol] + Lithocholic acid 3-sulfate [extracellular]. Lithocholic acid 3-sulfate transport via bicarbonate countertransport (reversible), encoded by SLCO1B3.
- HCO3- [cytosol] + Lithocholic acid 3-sulfate [extracellular] -> HCO3- [extracellular] + Lithocholic acid 3-sulfate [cytosol]. Lithocholic acid 3-sulfate transport via bicarbonate countertransport, encoded by SLCO1B3.
- ATP [cytosol] + H2O [cytosol] + Lithocholic acid 3-sulfate [cytosol] -> ADP [cytosol] + H+ [cytosol] + Pi [cytosol] + Lithocholic acid 3-sulfate [extracellular]. Lithocholic acid 3-sulfate ABC bile acid transporter, encoded by ABCG2 or ABCC4.
- HCO3- [extracellular] + Taurocholic acid 3-sulfate [cytosol] -> HCO3- [cytosol] + Taurocholic acid 3-sulfate [extracellular]. Taurocholic acid 3-sulfate transport via bicarbonate countertransport (reversible), encoded by SLCO1B3.
- HCO3- [cytosol] + sulfate [extracellular] -> HCO3- [extracellular] + sulfate [cytosol]. HMR_1914, encoded by SLC26A2 or SLC26A11.
- HCO3- [extracellular] + Taurochenodeoxycholic acid 3-sulfate [cytosol] -> HCO3- [cytosol] + Taurochenodeoxycholic acid 3-sulfate [extracellular]. Taurochenodeoxycholic acid 3-sulfate transport via bicarbonate countertransport (reversible), encoded by SLCO1B3.
- 2 HCO3- [cytosol] + sulfate [extracellular] -> 2 HCO3- [extracellular] + sulfate [cytosol]. HMR_4946, encoded by SLC26A2 or SLC26A11.
- HCO3- [extracellular] + Taurodeoxycholic acid 3-sulfate [cytosol] -> HCO3- [cytosol] + Taurodeoxycholic acid 3-sulfate [extracellular]. Taurodeoxycholic acid 3-sulfate transport via bicarbonate countertransport (reversible), encoded by SLCO1B3.
- HCO3- [cytosol] + Na+ [cytosol] -> HCO3- [extracellular] + Na+ [extracellular]. HMR_5432, encoded by SLC4A7.
- HCO3- [extracellular] + Tauroursodeoxycholic acid 3-sulfate [cytosol] -> HCO3- [cytosol] + Tauroursodeoxycholic acid 3-sulfate [extracellular]. Tauroursodeoxycholic acid 3-sulfate transport via bicarbonate countertransport (reversible), encoded by SLCO1B3.
- HCO3- [cytosol] + thyroxine [extracellular] -> HCO3- [extracellular] + thyroxine [cytosol]. HMR_6096, encoded by SLCO4A1.
- HCO3- [extracellular] + Ursocholic acid; 3alpha,7beta,12alpha-Trihydroxy-5beta-cholan-24-oic acid; 3alpha,7beta,12alpha-Trihydroxy-5beta-cholanic acid; 7beta-Hydroxyisocholic acid; 7-Epicholic acid [cytosol] -> HCO3- [cytosol] + Ursocholic acid; 3alpha,7beta,12alpha-Trihydroxy-5beta-cholan-24-oic acid; 3alpha,7beta,12alpha-Trihydroxy-5beta-cholanic acid; 7beta-Hydroxyisocholic acid; 7-Epicholic acid [extracellular]. Ursocholic acid transport via bicarbonate countertransport (reversible), encoded by SLC51A.
- HCO3- [cytosol] + triiodothyronine [extracellular] -> HCO3- [extracellular] + triiodothyronine [cytosol]. HMR_6098, encoded by SLCO4A1.
- HCO3- [extracellular] + Ursodeoxycholic acid 3-sulfate [cytosol] -> HCO3- [cytosol] + Ursodeoxycholic acid 3-sulfate [extracellular]. Ursodeoxycholic acid 3-sulfate transport via bicarbonate countertransport (reversible), encoded by SLCO1B3.
- HCO3- [cytosol] + prostaglandin E2 [extracellular] -> HCO3- [extracellular] + prostaglandin E2 [cytosol]. HMR_6101, encoded by SLCO4A1 or SLCO3A1.
- HCO3- [extracellular] + ursodeoxycholate [cytosol] -> HCO3- [cytosol] + ursodeoxycholate [extracellular]. Ursodeoxycholic acid transport via bicarbonate countertransport (reversible), encoded by SLC51A.
- glutathionyl-leukotriene C4 [cytosol] + HCO3- [cytosol] + thyroxine [extracellular] -> glutathionyl-leukotriene C4 [extracellular] + HCO3- [extracellular] + thyroxine [cytosol]. HMR_6111, encoded by SLCO1A2 and SLCO1B3.
- thyroxine [cytosol] -> thyroxine [extracellular]. HMR_6055, encoded by SLCO4A1 or SLCO3A1.
- thyroxine [extracellular] -> thyroxine [cytosol]. (reversible), encoded by SLCO4A1 or SLCO3A1.
- HCO3- [cytosol] + S-glutathionyl-ethacrynic acid [cytosol] + triiodothyronine [extracellular] -> HCO3- [extracellular] + S-glutathionyl-ethacrynic acid [extracellular] + triiodothyronine [cytosol]. HMR_6116, encoded by SLCO1A2 and SLCO1B3.
- estrone 3-sulfate [extracellular] + HCO3- [cytosol] + S-glutathionyl-2-4-dinitrobenzene [cytosol] -> estrone 3-sulfate [cytosol] + HCO3- [extracellular] + S-glutathionyl-2-4-dinitrobenzene [extracellular]. HMR_6131, encoded by SLCO1B1.
- 2 chloride [extracellular] + HCO3- [cytosol] -> 2 chloride [cytosol] + HCO3- [extracellular]. HMR_6532, encoded by SLC26A6.
- chloride [extracellular] + 2 HCO3- [cytosol] -> chloride [cytosol] + 2 HCO3- [extracellular]. HMR_6534, encoded by SLC26A2.
- estradiol-17beta 3-glucuronide [extracellular] + HCO3- [cytosol] -> estradiol-17beta 3-glucuronide [cytosol] + HCO3- [extracellular]. HMR_7651, encoded by SLCO4A1.
- ATP [cytosol] + estradiol-17beta 3-glucuronide [cytosol] + H2O [cytosol] -> ADP [cytosol] + estradiol-17beta 3-glucuronide [extracellular] + Pi [cytosol]. HMR_7650, encoded by ABCC4.
- estradiol-17beta 3-glucuronide [cytosol] -> estradiol-17beta 3-glucuronide [endoplasmic reticulum]. HMR_7649, encoded by SLCO4A1.
- estradiol-17beta 3-glucuronide [endoplasmic reticulum] -> estradiol-17beta 3-glucuronide [cytosol]. (reversible), encoded by SLCO4A1.
- ATP [cytosol] + estradiol-17beta 3-glucuronide [cytosol] + H2O [cytosol] -> ADP [cytosol] + estradiol-17beta 3-glucuronide [extracellular] + H+ [cytosol] + Pi [cytosol]. 17-Beta-D-Glucuronide Transport (ATP-Dependent), encoded by ABCC4.
- 2 HCO3- [cytosol] + oxalate [extracellular] -> 2 HCO3- [extracellular] + oxalate [cytosol]. HMR_7902, encoded by SLC26A2.
- 2 chloride [extracellular] + oxalate [cytosol] -> 2 chloride [cytosol] + oxalate [extracellular]. HMR_6531, encoded by SLC26A6.
- oxalate [cytosol] + 2 sulfate [extracellular] -> oxalate [extracellular] + 2 sulfate [cytosol]. HMR_8736, encoded by SLC26A6.
- chloride [extracellular] + 2 sulfate [cytosol] -> chloride [cytosol] + 2 sulfate [extracellular]. HMR_6530, encoded by SLC26A6.
- 2 H+ [extracellular] + sulfate [extracellular] -> 2 H+ [cytosol] + sulfate [cytosol]. HMR_9590, encoded by SLC26A2.
- sulfate [cytosol] + quinolinate [extracellular] -> quinolinate [cytosol] + sulfate [extracellular]. Transport of Quinolinic Acid, encoded by SLC22A6.
- quinolinate [cytosol] + sulfate [extracellular] -> sulfate [cytosol] + quinolinate [extracellular]. Transport of Quinolinic Acid (reversible), encoded by SLC22A6.
- succinate [mitochondria] + sulfate [cytosol] -> succinate [cytosol] + sulfate [mitochondria]. (reversible), encoded by SLC25A10.
- succinate [cytosol] + sulfate [mitochondria] -> succinate [mitochondria] + sulfate [cytosol]. HMR_4863, encoded by SLC25A10.
- fumarate [cytosol] + succinate [mitochondria] -> fumarate [mitochondria] + succinate [cytosol]. HMR_4854, encoded by SLC25A10.
- fumarate [mitochondria] + Pi [cytosol] -> fumarate [cytosol] + Pi [mitochondria]. HMR_3971, encoded by SLC25A10.
- fumarate [cytosol] + malate [mitochondria] -> fumarate [mitochondria] + malate [cytosol]. HMR_4855, encoded by SLC25A11.
- fumarate [mitochondria] + succinate [cytosol] -> fumarate [cytosol] + succinate [mitochondria]. (reversible), encoded by SLC25A10.
- fumarate [cytosol] + thiosulfate [mitochondria] -> fumarate [mitochondria] + thiosulfate [cytosol]. HMR_6521, encoded by SLC25A10.
- fumarate [mitochondria] + malate [cytosol] -> fumarate [cytosol] + malate [mitochondria]. (reversible), encoded by SLC25A11.
- fumarate [cytosol] + sulfite [mitochondria] -> fumarate [mitochondria] + sulfite [cytosol]. HMR_8741, encoded by SLC25A10.
- fumarate [mitochondria] + thiosulfate [cytosol] -> fumarate [cytosol] + thiosulfate [mitochondria]. (reversible), encoded by SLC25A10.
- fumarate [cytosol] + sulfate [mitochondria] -> fumarate [mitochondria] + sulfate [cytosol]. HMR_8742, encoded by SLC25A10.
- fumarate [mitochondria] + sulfite [cytosol] -> fumarate [cytosol] + sulfite [mitochondria]. (reversible), encoded by SLC25A10.
- fumarate [cytosol] + Pi [mitochondria] -> fumarate [mitochondria] + Pi [cytosol]. (reversible), encoded by SLC25A10.
- fumarate [mitochondria] + sulfate [cytosol] -> fumarate [cytosol] + sulfate [mitochondria]. (reversible), encoded by SLC25A10.
- malate [cytosol] + sulfate [mitochondria] -> malate [mitochondria] + sulfate [cytosol]. HMR_4867, encoded by SLC25A10.
- malate [mitochondria] + Pi [cytosol] -> malate [cytosol] + Pi [mitochondria]. HMR_4865, encoded by SLC25A10.
- malate [cytosol] + sulfite [mitochondria] -> malate [mitochondria] + sulfite [cytosol]. HMR_4868, encoded by SLC25A10.
- H+ [cytosol] + isocitrate [cytosol] + malate [mitochondria] -> H+ [mitochondria] + isocitrate [mitochondria] + malate [cytosol]. HMR_6291, encoded by SLC25A1.
- isocitrate [mitochondria] + PEP [cytosol] -> isocitrate [cytosol] + PEP [mitochondria]. HMR_6297, encoded by SLC25A1.
- H+ [cytosol] + isocitrate [cytosol] + oxalate [mitochondria] -> H+ [mitochondria] + isocitrate [mitochondria] + oxalate [cytosol]. HMR_6292, encoded by SLC25A1.
- isocitrate [mitochondria] + malate [cytosol] -> isocitrate [cytosol] + malate [mitochondria]. Mitochondrial Carrier (Mc) Tcdb:2.A.29.7.2, encoded by SLC25A1.
- isocitrate [cytosol] -> isocitrate [peroxisome]. HMR_6986, no gene assigned.
- isocitrate [peroxisome] -> isocitrate [cytosol]. (reversible), no gene assigned.
- citrate [mitochondria] + isocitrate [cytosol] -> citrate [cytosol] + isocitrate [mitochondria]. (reversible), encoded by SLC25A1.
- citrate [cytosol] + H+ [cytosol] + succinate [mitochondria] -> citrate [mitochondria] + H+ [mitochondria] + succinate [cytosol]. HMR_6287, encoded by SLC25A1.
- citrate [mitochondria] + PEP [cytosol] -> citrate [cytosol] + PEP [mitochondria]. HMR_4971, encoded by SLC25A1.
- citrate [cytosol] + H+ [cytosol] + oxalate [mitochondria] -> citrate [mitochondria] + H+ [mitochondria] + oxalate [cytosol]. HMR_6288, encoded by SLC25A1.
- citrate [mitochondria] + oxalate [cytosol] -> citrate [cytosol] + oxalate [mitochondria]. Mitochondrial Carrier (Mc) Tcdb:2.A.29.7.2, encoded by SLC25A1.
- citrate [cytosol] + malate [mitochondria] -> citrate [mitochondria] + malate [cytosol]. Citrate Transport, Mitochondrial (EC 4.2.1.56), encoded by SLC25A1.
- citrate [mitochondria] + malate [cytosol] -> citrate [cytosol] + malate [mitochondria]. Citrate Transport, Mitochondrial (reversible) (EC 4.2.1.56), encoded by SLC25A1.
- citrate [cytosol] + succinate [mitochondria] -> citrate [mitochondria] + succinate [cytosol]. Mitochondrial Carrier (Mc) Tcdb:2.A.29.7.2, encoded by SLC25A1.
- citrate [mitochondria] + succinate [cytosol] -> citrate [cytosol] + succinate [mitochondria]. Mitochondrial Carrier (Mc) Tcdb:2.A.29.7.2 (reversible), encoded by SLC25A1.
- citrate [cytosol] + PEP [mitochondria] -> citrate [mitochondria] + PEP [cytosol]. (reversible), encoded by SLC25A1.
- cis-aconitate [mitochondria] + citrate [cytosol] -> cis-aconitate [cytosol] + citrate [mitochondria]. (reversible), encoded by SLC25A1.
- cis-aconitate [cytosol] + H+ [cytosol] + succinate [mitochondria] -> cis-aconitate [mitochondria] + H+ [mitochondria] + succinate [cytosol]. HMR_6294, encoded by SLC25A1.
- cis-aconitate [mitochondria] + succinate [cytosol] -> cis-aconitate [cytosol] + succinate [mitochondria]. Mitochondrial Carrier (Mc) Tcdb:2.A.29.7.2, encoded by SLC25A1.
- cis-aconitate [cytosol] + H+ [cytosol] + malate [mitochondria] -> cis-aconitate [mitochondria] + H+ [mitochondria] + malate [cytosol]. HMR_6295, encoded by SLC25A1.
- cis-aconitate [mitochondria] + malate [cytosol] -> cis-aconitate [cytosol] + malate [mitochondria]. Mitochondrial Carrier (Mc) Tcdb:2.A.29.7.2, encoded by SLC25A1.
- cis-aconitate [cytosol] + H+ [cytosol] + oxalate [mitochondria] -> cis-aconitate [mitochondria] + H+ [mitochondria] + oxalate [cytosol]. HMR_6296, encoded by SLC25A1.
- cis-aconitate [mitochondria] + oxalate [cytosol] -> cis-aconitate [cytosol] + oxalate [mitochondria]. Mitochondrial Carrier (Mc) Tcdb:2.A.29.7.2, encoded by SLC25A1.
- cis-aconitate [cytosol] + PEP [mitochondria] -> cis-aconitate [mitochondria] + PEP [cytosol]. (reversible), encoded by SLC25A1.
- cis-aconitate [mitochondria] + isocitrate [cytosol] -> cis-aconitate [cytosol] + isocitrate [mitochondria]. (reversible), encoded by SLC25A1.
- AKG [mitochondria] + cis-aconitate [cytosol] -> AKG [cytosol] + cis-aconitate [mitochondria]. Mitochondrial Carrier (Mc) Tcdb:2.A.29.7.2 (reversible), encoded by SLC25A1.
- cis-aconitate [cytosol] + succinate [mitochondria] -> cis-aconitate [mitochondria] + succinate [cytosol]. Mitochondrial Carrier (Mc) Tcdb:2.A.29.7.2 (reversible), encoded by SLC25A1.
- succinate [cytosol] + sulfite [mitochondria] -> succinate [mitochondria] + sulfite [cytosol]. HMR_4864, encoded by SLC25A10.
- Pi [cytosol] + succinate [mitochondria] -> Pi [mitochondria] + succinate [cytosol]. HMR_4862, encoded by SLC25A10.
- isocitrate [mitochondria] + succinate [cytosol] -> isocitrate [cytosol] + succinate [mitochondria]. Mitochondrial Carrier (Mc) Tcdb:2.A.29.7.2, encoded by SLC25A1.
- isocitrate [cytosol] + PEP [mitochondria] -> isocitrate [mitochondria] + PEP [cytosol]. (reversible), encoded by SLC25A1.
- isocitrate [mitochondria] + oxalate [cytosol] -> isocitrate [cytosol] + oxalate [mitochondria]. Mitochondrial Carrier (Mc) Tcdb:2.A.29.7.2, encoded by SLC25A1.
- isocitrate [cytosol] + malate [mitochondria] -> isocitrate [mitochondria] + malate [cytosol]. Mitochondrial Carrier (Mc) Tcdb:2.A.29.7.2 (reversible), encoded by SLC25A1.
- malate [cytosol] + thiosulfate [mitochondria] -> malate [mitochondria] + thiosulfate [cytosol]. HMR_6522, encoded by SLC25A10.
- malate [mitochondria] + sulfate [cytosol] -> malate [cytosol] + sulfate [mitochondria]. (reversible), encoded by SLC25A10.
- malate [cytosol] + Pi [mitochondria] -> malate [mitochondria] + Pi [cytosol]. (reversible), encoded by SLC25A10.
- malate [mitochondria] + sulfite [cytosol] -> malate [cytosol] + sulfite [mitochondria]. (reversible), encoded by SLC25A10.
- malonate [cytosol] + sulfite [mitochondria] -> malonate [mitochondria] + sulfite [cytosol]. HMR_4872, encoded by SLC25A10.
- malonate [mitochondria] + Pi [cytosol] -> malonate [cytosol] + Pi [mitochondria]. HMR_4870, encoded by SLC25A10.
- malonate [cytosol] + sulfate [mitochondria] -> malonate [mitochondria] + sulfate [cytosol]. HMR_4871, encoded by SLC25A10.
- malonate [mitochondria] + sulfate [cytosol] -> malonate [cytosol] + sulfate [mitochondria]. (reversible), encoded by SLC25A10.
- malonate [cytosol] + Pi [mitochondria] -> malonate [mitochondria] + Pi [cytosol]. (reversible), encoded by SLC25A10.
- malonate [mitochondria] + sulfite [cytosol] -> malonate [cytosol] + sulfite [mitochondria]. (reversible), encoded by SLC25A10.
- succinate [mitochondria] + sulfite [cytosol] -> succinate [cytosol] + sulfite [mitochondria]. (reversible), encoded by SLC25A10.
- Pi [mitochondria] + succinate [cytosol] -> Pi [cytosol] + succinate [mitochondria]. (reversible), encoded by SLC25A10.
- isocitrate [cytosol] + succinate [mitochondria] -> isocitrate [mitochondria] + succinate [cytosol]. Mitochondrial Carrier (Mc) Tcdb:2.A.29.7.2 (reversible), encoded by SLC25A1.
- 2 ferricytochrome C [mitochondria] + H2O [cytosol] + sulfite [cytosol] + 9.8853e-06 prot_P51687 [extracellular] -> 2 ferrocytochrome C [mitochondria] + 2 H+ [cytosol] + sulfate [cytosol]. (No1), encoded by SUOX.
- malate [mitochondria] + thiosulfate [cytosol] -> malate [cytosol] + thiosulfate [mitochondria]. (reversible), encoded by SLC25A10.
- cis-aconitate [cytosol] + malate [mitochondria] -> cis-aconitate [mitochondria] + malate [cytosol]. Mitochondrial Carrier (Mc) Tcdb:2.A.29.7.2 (reversible), encoded by SLC25A1.
- isocitrate [cytosol] + oxalate [mitochondria] -> isocitrate [mitochondria] + oxalate [cytosol]. Mitochondrial Carrier (Mc) Tcdb:2.A.29.7.2 (reversible), encoded by SLC25A1.
- oxalate [cytosol] + Pi [mitochondria] -> oxalate [mitochondria] + Pi [cytosol]. (reversible), encoded by SLC25A10.
- oxalate [mitochondria] + Pi [cytosol] -> oxalate [cytosol] + Pi [mitochondria]. HMR_6331, encoded by SLC25A10.
- citrate [cytosol] + oxalate [mitochondria] -> citrate [mitochondria] + oxalate [cytosol]. Mitochondrial Carrier (Mc) Tcdb:2.A.29.7.2 (reversible), encoded by SLC25A1.
- cis-aconitate [cytosol] + oxalate [mitochondria] -> cis-aconitate [mitochondria] + oxalate [cytosol]. Mitochondrial Carrier (Mc) Tcdb:2.A.29.7.2 (reversible), encoded by SLC25A1.
- 2 HCO3- [cytosol] + Na+ [cytosol] -> 2 HCO3- [extracellular] + Na+ [extracellular]. HMR_8076, encoded by SLC4A7.
- 3 HCO3- [cytosol] + Na+ [cytosol] -> 3 HCO3- [extracellular] + Na+ [extracellular]. HMR_8077, encoded by SLC4A7.
- HCO3- [cytosol] + S-glutathionyl-2-4-dinitrobenzene [cytosol] + Chenodeoxycholate [extracellular] -> HCO3- [extracellular] + S-glutathionyl-2-4-dinitrobenzene [extracellular] + Chenodeoxycholate [cytosol]. Resistance-Nodulation-Cell Division (Rnd) Tcdb:2.A.60.1.14, encoded by SLCO1A2.
- PAPS [cytosol] + Chenodeoxycholate [cytosol] + 0.010381 prot_Q06520 [extracellular] -> H+ [cytosol] + PAP [cytosol] + sulfochenodeoxycholate [cytosol]. Formation of Sulfochenodeoxycholate (No1), encoded by SULT2A1.
- ATP [cytosol] + H2O [cytosol] + sulfochenodeoxycholate [cytosol] -> ADP [cytosol] + H+ [cytosol] + Pi [cytosol] + sulfochenodeoxycholate [extracellular]. Transport of Bile Acid, Sulfochenodeoxycholate, Active Transport, encoded by ABCG2 or ABCC4.
- HCO3- [cytosol] + Taurocholic acid 3-sulfate [extracellular] -> HCO3- [extracellular] + Taurocholic acid 3-sulfate [cytosol]. Taurocholic acid 3-sulfate transport via bicarbonate countertransport, encoded by SLCO1B3.
- ATP [cytosol] + H2O [cytosol] + Taurocholic acid 3-sulfate [cytosol] -> ADP [cytosol] + H+ [cytosol] + Pi [cytosol] + Taurocholic acid 3-sulfate [extracellular]. Taurocholic acid 3-sulfate ABC bile acid transporter, encoded by ABCG2 or ABCC4.
- HCO3- [cytosol] + Taurochenodeoxycholic acid 3-sulfate [extracellular] -> HCO3- [extracellular] + Taurochenodeoxycholic acid 3-sulfate [cytosol]. Taurochenodeoxycholic acid 3-sulfate transport via bicarbonate countertransport, encoded by SLCO1B3.
- ATP [cytosol] + H2O [cytosol] + Taurochenodeoxycholic acid 3-sulfate [cytosol] -> ADP [cytosol] + H+ [cytosol] + Pi [cytosol] + Taurochenodeoxycholic acid 3-sulfate [extracellular]. Taurochenodeoxycholic acid 3-sulfate ABC bile acid transporter, encoded by ABCG2 or ABCC4.
- HCO3- [cytosol] + Taurodeoxycholic acid 3-sulfate [extracellular] -> HCO3- [extracellular] + Taurodeoxycholic acid 3-sulfate [cytosol]. Taurodeoxycholic acid 3-sulfate transport via bicarbonate countertransport, encoded by SLCO1B3.
- ATP [cytosol] + H2O [cytosol] + Taurodeoxycholic acid 3-sulfate [cytosol] -> ADP [cytosol] + H+ [cytosol] + Pi [cytosol] + Taurodeoxycholic acid 3-sulfate [extracellular]. Taurodeoxycholic acid 3-sulfate ABC bile acid transporter, encoded by ABCG2 or ABCC4.
- HCO3- [cytosol] + Tauroursodeoxycholic acid 3-sulfate [extracellular] -> HCO3- [extracellular] + Tauroursodeoxycholic acid 3-sulfate [cytosol]. Tauroursodeoxycholic acid 3-sulfate transport via bicarbonate countertransport, encoded by SLCO1B3.
- ATP [cytosol] + H2O [cytosol] + Tauroursodeoxycholic acid 3-sulfate [cytosol] -> ADP [cytosol] + H+ [cytosol] + Pi [cytosol] + Tauroursodeoxycholic acid 3-sulfate [extracellular]. Tauroursodeoxycholic acid 3-sulfate ABC bile acid transporter, encoded by ABCG2 or ABCC4.
- HCO3- [cytosol] + Ursocholic acid; 3alpha,7beta,12alpha-Trihydroxy-5beta-cholan-24-oic acid; 3alpha,7beta,12alpha-Trihydroxy-5beta-cholanic acid; 7beta-Hydroxyisocholic acid; 7-Epicholic acid [extracellular] -> HCO3- [extracellular] + Ursocholic acid; 3alpha,7beta,12alpha-Trihydroxy-5beta-cholan-24-oic acid; 3alpha,7beta,12alpha-Trihydroxy-5beta-cholanic acid; 7beta-Hydroxyisocholic acid; 7-Epicholic acid [cytosol]. Ursocholic acid transport via bicarbonate countertransport, encoded by SLC51A.
- ATP [cytosol] + H2O [cytosol] + Ursocholic acid; 3alpha,7beta,12alpha-Trihydroxy-5beta-cholan-24-oic acid; 3alpha,7beta,12alpha-Trihydroxy-5beta-cholanic acid; 7beta-Hydroxyisocholic acid; 7-Epicholic acid [cytosol] -> ADP [cytosol] + H+ [cytosol] + Pi [cytosol] + Ursocholic acid; 3alpha,7beta,12alpha-Trihydroxy-5beta-cholan-24-oic acid; 3alpha,7beta,12alpha-Trihydroxy-5beta-cholanic acid; 7beta-Hydroxyisocholic acid; 7-Epicholic acid [extracellular]. Ursocholic acid ABC bile acid transporter, encoded by ABCC4.
- HCO3- [cytosol] + Ursodeoxycholic acid 3-sulfate [extracellular] -> HCO3- [extracellular] + Ursodeoxycholic acid 3-sulfate [cytosol]. Ursodeoxycholic acid 3-sulfate transport via bicarbonate countertransport, encoded by SLCO1B3.
- ATP [cytosol] + H2O [cytosol] + Ursodeoxycholic acid 3-sulfate [cytosol] -> ADP [cytosol] + H+ [cytosol] + Pi [cytosol] + Ursodeoxycholic acid 3-sulfate [extracellular]. Ursodeoxycholic acid 3-sulfate ABC bile acid transporter, encoded by ABCG2 or ABCC4.
- HCO3- [cytosol] + ursodeoxycholate [extracellular] -> HCO3- [extracellular] + ursodeoxycholate [cytosol]. Ursodeoxycholic acid transport via bicarbonate countertransport, encoded by SLC51A.
- ATP [cytosol] + H2O [cytosol] + ursodeoxycholate [cytosol] -> ADP [cytosol] + H+ [cytosol] + Pi [cytosol] + ursodeoxycholate [extracellular]. Transport of Bile Acid, Ursodeoxycholate, Active Transport, encoded by ABCC4.
- ATP [cytosol] + H2O [cytosol] + prostaglandin E2 [cytosol] -> ADP [cytosol] + Pi [cytosol] + prostaglandin E2 [extracellular]. HMR_8935, encoded by ABCC4.
- prostaglandin E2 [extracellular] -> prostaglandin E2 [cytosol]. HMR_6246, encoded by SLCO3A1.
- ATP [cytosol] + H2O [cytosol] + prostaglandin E2 [cytosol] -> ADP [cytosol] + H+ [cytosol] + Pi [cytosol] + prostaglandin E2 [extracellular]. Prostaglandine E2 Transport (ATP-Dependent), encoded by ABCC4.
- ATP [cytosol] + H2O [cytosol] + S-glutathionyl-2-4-dinitrobenzene [cytosol] -> ADP [cytosol] + Pi [cytosol] + S-glutathionyl-2-4-dinitrobenzene [extracellular]. HMR_5444, encoded by ABCC5.
- ATP [cytosol] + H2O [cytosol] + S-glutathionyl-2-4-dinitrobenzene [cytosol] -> ADP [cytosol] + H+ [cytosol] + Pi [cytosol] + S-glutathionyl-2-4-dinitrobenzene [extracellular]. ATP-Binding Cassette (ABC) Tcdb:3.A.1.208.15 (EC 2.3.1.86), encoded by ABCC5.
- ATP [cytosol] + H2O [cytosol] + S-glutathionyl-ethacrynic acid [cytosol] -> ADP [cytosol] + Pi [cytosol] + S-glutathionyl-ethacrynic acid [extracellular]. HMR_5445, encoded by ABCC5.
- ATP [cytosol] + H2O [cytosol] + S-glutathionyl-ethacrynic acid [cytosol] -> ADP [cytosol] + H+ [cytosol] + Pi [cytosol] + S-glutathionyl-ethacrynic acid [extracellular]. ATP-Binding Cassette (ABC) Tcdb:3.A.1.208.15 (EC 2.3.1.86), encoded by ABCC5.
- ATP [cytosol] + glutathionyl-leukotriene C4 [cytosol] + H2O [cytosol] -> ADP [cytosol] + glutathionyl-leukotriene C4 [extracellular] + H+ [cytosol] + Pi [cytosol]. ATP-Binding Cassette (ABC) Tcdb:3.A.1.208.15 (EC 2.3.1.86), encoded by ABCC5.
- 2 chloride [extracellular] + Na+ [extracellular] + NH4+ [extracellular] -> 2 chloride [cytosol] + Na+ [cytosol] + NH4+ [cytosol]. HMR_6526, encoded by SLC12A2.
- chloride [extracellular] + NH4+ [extracellular] -> chloride [cytosol] + NH4+ [cytosol]. HMR_6527, encoded by SLC12A7 or SLC12A4 or SLC12A6.
- 2 chloride [extracellular] + hydroxide [cytosol] -> 2 chloride [cytosol] + hydroxide [extracellular]. HMR_6533, encoded by SLC26A6.
- 5-formyl-THF [cytosol] + hydroxide [extracellular] -> 5-formyl-THF [extracellular] + hydroxide [cytosol]. HMR_7682, encoded by SLC19A1.
- 5-formyl-THF [extracellular] + H2O [cytosol] -> 5-formyl-THF [cytosol] + H2O [extracellular]. 5-Formyltetrahydrofolate Transport via Anion Exchange, encoded by SLC19A1.
- 5-formyl-THF [cytosol] + H2O [extracellular] -> 5-formyl-THF [extracellular] + H2O [cytosol]. 5-Formyltetrahydrofolate Transport via Anion Exchange (reversible), encoded by SLC19A1.
- 5-formyl-THF [extracellular] + hydroxide [cytosol] -> 5-formyl-THF [cytosol] + hydroxide [extracellular]. (reversible), encoded by SLC19A1.
- 5-methyl-THF [cytosol] + hydroxide [extracellular] -> 5-methyl-THF [extracellular] + hydroxide [cytosol]. HMR_7683, encoded by SLC19A1.
- 5-methyl-THF [extracellular] + H2O [cytosol] -> 5-methyl-THF [cytosol] + H2O [extracellular]. 5-Methyltetrahydrofolate Transport via Anion Exchange, encoded by SLC19A1.
- 5-methyl-THF [cytosol] + H2O [extracellular] -> 5-methyl-THF [extracellular] + H2O [cytosol]. 5-Methyltetrahydrofolate Transport via Anion Exchange (reversible), encoded by SLC19A1.
- 5-methyl-THF [extracellular] + hydroxide [cytosol] -> 5-methyl-THF [cytosol] + hydroxide [extracellular]. (reversible), encoded by SLC19A1.
- folate [cytosol] + hydroxide [extracellular] -> folate [extracellular] + hydroxide [cytosol]. HMR_7684, encoded by SLC19A1.
- folate [extracellular] + H2O [cytosol] -> folate [cytosol] + H2O [extracellular]. Folate Transport via Anion Antiport (EC 3.1.3.11), encoded by SLC19A1.
- folate [cytosol] -> folate [mitochondria]. HMR_5006, no gene assigned.
- ATP [cytosol] + folate [cytosol] + H2O [cytosol] -> ADP [cytosol] + folate [extracellular] + H+ [cytosol] + Pi [cytosol]. Folate Transport by ABCa11, encoded by ABCC1 or ABCC5 or ABCG2 or ABCC4.
- folate [extracellular] + H+ [extracellular] -> folate [cytosol] + H+ [cytosol]. Transport of Folate, encoded by SLC46A1.
- folate [cytosol] + H2O [extracellular] -> folate [extracellular] + H2O [cytosol]. Folate Transport via Anion Antiport (reversible) (EC 3.1.3.11), encoded by SLC19A1.
- folate [extracellular] + hydroxide [cytosol] -> folate [cytosol] + hydroxide [extracellular]. (reversible), encoded by SLC19A1.
- hydroxide [extracellular] + THF [cytosol] -> hydroxide [cytosol] + THF [extracellular]. HMR_7685, encoded by SLC19A1.
- hydroxide [cytosol] + thiamin-P [extracellular] -> hydroxide [extracellular] + thiamin-P [cytosol]. HMR_7686, encoded by SLC19A1.
- 3 hydroxide [extracellular] + thiamin-PPP [cytosol] -> 3 hydroxide [cytosol] + thiamin-PPP [extracellular]. HMR_7687, encoded by SLC19A1.
- 20alpha-hydroxy-4-pregnen-3-one [extracellular] + hydroxide [cytosol] -> 20alpha-hydroxy-4-pregnen-3-one [cytosol] + hydroxide [extracellular]. Hydroxyprogesterone Transport, Antiport, encoded by SLC19A1.
- 20alpha-hydroxy-4-pregnen-3-one [cytosol] + hydroxide [extracellular] -> 20alpha-hydroxy-4-pregnen-3-one [extracellular] + hydroxide [cytosol]. Hydroxyprogesterone Transport, Antiport (reversible), encoded by SLC19A1.
- hydroxide [cytosol] + 5,10-methylene-THF [extracellular] -> 5,10-methylene-THF [cytosol] + hydroxide [extracellular]. Transport by Rfc into Extracellular Space, encoded by SLC19A1.
- 5,10-methylene-THF [cytosol] + ATP [cytosol] + H2O [cytosol] -> ADP [cytosol] + H+ [cytosol] + Pi [cytosol] + 5,10-methylene-THF [extracellular]. Transport by ABCa11 into Extracellular Space, encoded by ABCC1 or ABCC5 or ABCG2 or ABCC4.
- H+ [extracellular] + 5,10-methylene-THF [extracellular] -> 5,10-methylene-THF [cytosol] + H+ [cytosol]. Transport by Pcet into Extracellular Space, encoded by SLC46A1.
- 5,10-methylene-THF [cytosol] + hydroxide [extracellular] -> hydroxide [cytosol] + 5,10-methylene-THF [extracellular]. Transport by Rfc into Extracellular Space (reversible), encoded by SLC19A1.
- hydroxide [cytosol] + THF [extracellular] -> hydroxide [extracellular] + THF [cytosol]. (reversible), encoded by SLC19A1.
- hydroxide [extracellular] + thiamin-P [cytosol] -> hydroxide [cytosol] + thiamin-P [extracellular]. (reversible), encoded by SLC19A1.
- H2O [cytosol] + thiamin-P [extracellular] -> H2O [extracellular] + thiamin-P [cytosol]. Thiamine Monophosphate Transport in via Anion Antiport, encoded by SLC19A1.
- H2O [extracellular] + thiamin-P [cytosol] -> H2O [cytosol] + thiamin-P [extracellular]. Thiamine Monophosphate Transport in via Anion Antiport (reversible), encoded by SLC19A1.
- H2O [extracellular] + THF [cytosol] -> H2O [cytosol] + THF [extracellular]. Tetrahydrofolate Transport via Anion Antiport (reversible), encoded by SLC19A1.
- H2O [cytosol] + THF [extracellular] -> H2O [extracellular] + THF [cytosol]. Tetrahydrofolate Transport via Anion Antiport, encoded by SLC19A1.
- beta-alanine [extracellular] + chloride [extracellular] + 2 Na+ [extracellular] -> beta-alanine [cytosol] + chloride [cytosol] + 2 Na+ [cytosol]. HMR_9601, encoded by SLC6A6 or SLC6A9 or SLC6A14.
- 2 chloride [extracellular] + H2O [cytosol] -> 2 chloride [cytosol] + H2O [extracellular]. Chloride Transport via Hydroxide Antiport (2:1) (EC 2.7.3.2), encoded by SLC26A6.
- chloride [extracellular] + Na+ [extracellular] + taurine [extracellular] -> chloride [cytosol] + Na+ [cytosol] + taurine [cytosol]. Neurotransmitter:Sodium Symporter (Nss) Tcdb:2.A.22.3.3 (EC 2.3.1.86), encoded by SLC6A6.